One subsystem of Arnold2014_fum2_Cntl_Loopless_Cyclic_D0 (HAHerrmann/FluxSamplingCol0Fum2), a genome-scale metabolic model of Arabidopsis thaliana: 6 reactions and 15 genes.

reaction | equation | compartment | EC | gene rule | PMID
G6P isomerase | Fructose 6-phosphate -> Glucose 6-phosphate | chloroplast | 5.3.1.9 | 2*(PGI1) | - Closed in the default model.
Phosphoglucomutase | Glucose 6-phosphate <-> Glucose 1-phosphate | chloroplast | 5.4.2.2 | PGM3 or PGM2 or PGM | -
G1P adenylyltransferase | Adenosine triphosphate + Glucose 1-phosphate -> Diphosphate, Pyrophosphate + ADP-Glucose | chloroplast | 2.7.7.27 | 2*(APL1 or APL2 or APL3 or APL4) and 2*(ADG1 or APS2) | -
starch synthase | H2O, water + ADP-Glucose -> H+, proton + Starch, X+1 glucose units + Adenosine diphosphate | chloroplast | 2.4.1.21 | SS1 or SS2 or SS3 or SS4 | -
starch synthase | Starch, X+1 glucose units + ADP-Glucose -> H+, proton + Adenosine diphosphate + Starch, X+2 glucose units | chloroplast | 2.4.1.21 | SS1 or SS2 or SS3 or SS4 | - Closed in the default model.
starch synthase | ADP-Glucose + Starch, X+2 glucose units -> H+, proton + Adenosine diphosphate + Starch, X+3 glucose units | chloroplast | 2.4.1.21 | SS1 or SS2 or SS3 or SS4 | - Closed in the default model.

Subsystem: starch synthesis